# Peroxisome - Wolbachia endosymbiont of Ceratosolen solmsi
KEGG pathway weno04146
Organism: Wolbachia endosymbiont of Ceratosolen solmsi (Prokaryotes > Bacteria > Alphaproteobacteria > Wolbachia)
The steps and any description are KEGG's general ones. This genome's genes are matched to them by orthology.
Only part of this genome's gene assignments is listed here.
Class: Cellular Processes > Transport and catabolism

## Genes
icd (HUB95_01830): isocitrate dehydrogenase [K00031; EC 1.1.1.42]
